One subsystem of halo_metacyc_kegg (Halo-GEM), a genome-scale metabolic model of an organism that the file does not name: 5 reactions and 5 genes.

1. 2-octaprenyl-6-methoxyphenol 4-hydroxylase;2-methoxy-6-(all-trans-octaprenyl)phenol 4-hydroxylase
   2-methoxy-6-(all-trans-octaprenyl)phenol + NADPH + oxygen + H+ -> NADP+ + 2-methoxy-6-all trans-octaprenyl-1,4-benzoquinol + H2O  (system)
   Genes: TD01GL000026

2. 2-octaprenyl-6-methoxy-1,4-benzoquinol methylase, EC 2.1.1.201
   2-methoxy-6-all trans-octaprenyl-1,4-benzoquinol + S-adenosyl-L-methionine -> S-adenosyl-L-homocysteine + 6-methoxy-3-methyl-2-all-trans-octaprenyl-1,4-benzoquinol + H+  (system)
   Genes: TD01GL003113

3. 2-octaprenyl-3-methyl-6-methoxy-1,4-benzoquinol hydroxylase;5-demethoxyubiquinol-8 5-hydroxylase, EC 1.14.99.60
   A(H2) + 6-methoxy-3-methyl-2-all-trans-octaprenyl-1,4-benzoquinol + oxygen -> an oxidized electron carrier + 3-demethylubiquinol-8 + H2O  (system)
   Genes: TD01GL000706

4. 3-demethylubiquinone-8 3-O-methyltransferase, EC 2.1.1.64
   3-demethylubiquinol-8 + S-adenosyl-L-methionine -> S-adenosyl-L-homocysteine + ubiquinol-8 + H+  (system)
   Genes: TD01GL001869

5. 4-hydroxybenzoate octaprenyltransferase, EC 2.5.1.39
   4-Hydroxybenzoate + all-trans-octaprenyl diphosphate -> 3-octaprenyl-4-hydroxybenzoate + diphosphate  (system)
   Genes: TD01GL003740

Subsystem: ubiquinol-8 biosynthesis (eukaryotic)